Fatty acid oxidation in Homo sapiens (part 5 of 7)
Subsystem of ecModel (SysBioChalmers/EnzymeConstrained_humanModels), a genome-scale metabolic model of Homo sapiens. It holds 1025 reactions and 57 genes.

reaction | equation | compartment | EC | gene rule | PMID
FAOXC2031836mNo2: Beta Oxidation of Fatty Acid (No2) | 6.825e-06 prot_P16219 [extracellular] + pmet_FAOXC2031836m [mitochondria] -> acetyl-CoA [mitochondria] + FADH2 [mitochondria] + gamma-linolenoyl-CoA [mitochondria] + H+ [mitochondria] + NADH [mitochondria] | several | - | ACADS | -
arm_FAOXC204184m: Beta Oxidation Fatty Acid (arm) | (8Z,11Z,14Z,17Z)-eicosatetraenoyl-CoA + CoA + FAD + H2O + NAD+ -> pmet_FAOXC204184m | mitochondria | - | ACADM or ACADS | -
FAOXC204184mNo1: Beta Oxidation Fatty Acid (No1) | 1.4468e-05 prot_P11310 [extracellular] + pmet_FAOXC204184m [mitochondria] -> (6Z,9Z,12Z,15Z)-octadecatetraenoyl-CoA [mitochondria] + acetyl-CoA [mitochondria] + FADH2 [mitochondria] + H+ [mitochondria] + NADH [mitochondria] | several | - | ACADM | -
arm_FAOXC18480m: Beta Oxidation of Fatty Acid (arm) | (6Z,9Z,12Z,15Z)-octadecatetraenoyl-CoA + 5 CoA + FAD + 5 H2O + 5 NAD+ -> pmet_FAOXC18480m | mitochondria | - | ACADM or ACADS | -
FAOXC18480mNo1: Beta Oxidation of Fatty Acid (No1) | 1.4468e-05 prot_P11310 [extracellular] + pmet_FAOXC18480m [mitochondria] -> 5 acetyl-CoA [mitochondria] + FADH2 [mitochondria] + 5 H+ [mitochondria] + 5 NADH [mitochondria] + octanoyl-CoA [mitochondria] | several | - | ACADM | -
FAOXC18480mNo2: Beta Oxidation of Fatty Acid (No2) | 6.825e-06 prot_P16219 [extracellular] + pmet_FAOXC18480m [mitochondria] -> 5 acetyl-CoA [mitochondria] + FADH2 [mitochondria] + 5 H+ [mitochondria] + 5 NADH [mitochondria] + octanoyl-CoA [mitochondria] | several | - | ACADS | -
FAOXC184C164mNo1: Fatty Acid Beta Oxidation (C18:4->C16:4), Mitochondrial (No1) | (6Z,9Z,12Z,15Z)-octadecatetraenoyl-CoA [mitochondria] + CoA [mitochondria] + FAD [mitochondria] + H2O [mitochondria] + NAD+ [mitochondria] + 6.825e-06 prot_P49748 [extracellular] + 6.825e-06 prot_P40939 [extracellular] + 6.825e-06 prot_P55084 [extracellular] -> acetyl-CoA [mitochondria] + FADH2 [mitochondria] + H+ [mitochondria] + NADH [mitochondria] + 4,7,10,13-Hexadecatetraenoyl Coenzyme A [mitochondria] | several | - | ACADVL and HADHA and HADHB | -
FAOXC164C165mNo1: Fatty Acid Beta Oxidation (C16:4->C16:5), Mitochondrial (No1) | FAD [mitochondria] + 4,7,10,13-Hexadecatetraenoyl Coenzyme A [mitochondria] + 6.825e-06 prot_P49748 [extracellular] -> FADH2 [mitochondria] + 2,4,7,10,13-Hexadecapentaenoyl Coenzyme A [mitochondria] | several | - | ACADVL | -
FAOXC165C164mNo1: Fatty Acid Beta Oxidation (C16:5->C16:4), Mitochondrial (No1) | H+ [mitochondria] + NADPH [mitochondria] + 2,4,7,10,13-Hexadecapentaenoyl Coenzyme A [mitochondria] + 2.924e-05 prot_Q16698 [extracellular] -> NADP+ [mitochondria] + 3,7,10,13-Hexadecatetraenoyl Coenzyme A [mitochondria] | several | - | DECR1 | -
FAOXC164mNo1: Isomerization (C16:4), Mitochondrial (No1) | 3,7,10,13-Hexadecatetraenoyl Coenzyme A [mitochondria] + 1.0175e-05 prot_P42126 [extracellular] -> 2,7,10,13-Hexadecatetraenoyl Coenzyme A [mitochondria] | several | - | ECI1 | -
FAOXC164C143mNo1: Fatty Acid Beta Oxidation (C16:4->C14:3), Mitochondrial (No1) | CoA [mitochondria] + H2O [mitochondria] + NAD+ [mitochondria] + 2,7,10,13-Hexadecatetraenoyl Coenzyme A [mitochondria] + 1.8769e-05 prot_P40939 [extracellular] + 1.8769e-05 prot_P55084 [extracellular] -> acetyl-CoA [mitochondria] + H+ [mitochondria] + NADH [mitochondria] + 5,8,11-Tetradecatrienoyl Coenzyme A [mitochondria] | several | - | HADHA and HADHB | -
FAOXC204184mNo2: Beta Oxidation Fatty Acid (No2) | 6.825e-06 prot_P16219 [extracellular] + pmet_FAOXC204184m [mitochondria] -> (6Z,9Z,12Z,15Z)-octadecatetraenoyl-CoA [mitochondria] + acetyl-CoA [mitochondria] + FADH2 [mitochondria] + H+ [mitochondria] + NADH [mitochondria] | several | - | ACADS | -
arm_FAOXC2242046m: Beta Oxidation of Long Chain Fatty Acid (arm) | (7Z,10Z,13Z,16Z)-docosatetraenoyl-CoA + CoA + FAD + H2O + NAD+ -> pmet_FAOXC2242046m | mitochondria | - | ACADM or ACADS | -
FAOXC2242046mNo1: Beta Oxidation of Long Chain Fatty Acid (No1) | 1.4468e-05 prot_P11310 [extracellular] + pmet_FAOXC2242046m [mitochondria] -> acetyl-CoA [mitochondria] + arachidonyl-CoA [mitochondria] + FADH2 [mitochondria] + H+ [mitochondria] + NADH [mitochondria] | several | - | ACADM | -
arm_FAOXC204: Beta Oxidation of Long Chain Fatty Acid (arm) | arachidonyl-CoA + 9 CoA + 5 FAD + 9 H2O + 9 NAD+ -> pmet_FAOXC204 | mitochondria | - | ACADM or ACADS | -
FAOXC204No1: Beta Oxidation of Long Chain Fatty Acid (No1) | 1.4468e-05 prot_P11310 [extracellular] + pmet_FAOXC204 [mitochondria] -> 10 acetyl-CoA [mitochondria] + 5 FADH2 [mitochondria] + 9 H+ [mitochondria] + 9 NADH [mitochondria] | several | - | ACADM | -
FAOXC204No2: Beta Oxidation of Long Chain Fatty Acid (No2) | 6.825e-06 prot_P16219 [extracellular] + pmet_FAOXC204 [mitochondria] -> 10 acetyl-CoA [mitochondria] + 5 FADH2 [mitochondria] + 9 H+ [mitochondria] + 9 NADH [mitochondria] | several | - | ACADS | -
FAOXC2242046mNo2: Beta Oxidation of Long Chain Fatty Acid (No2) | 6.825e-06 prot_P16219 [extracellular] + pmet_FAOXC2242046m [mitochondria] -> acetyl-CoA [mitochondria] + arachidonyl-CoA [mitochondria] + FADH2 [mitochondria] + H+ [mitochondria] + NADH [mitochondria] | several | - | ACADS | -
arm_FAOXC2252053m: Beta Oxidation of Long Chain Fatty Acid (arm) | (4Z,7Z,10Z,13Z,16Z)-docosapentaenoyl-CoA + CoA + H2O + NAD+ + O2 -> pmet_FAOXC2252053m | mitochondria | - | ACADM or ACADS | -
FAOXC2252053mNo1: Beta Oxidation of Long Chain Fatty Acid (No1) | 1.4468e-05 prot_P11310 [extracellular] + pmet_FAOXC2252053m [mitochondria] -> (5Z,8Z,11Z,14Z,17Z)-eicosapentaenoyl-CoA [mitochondria] + acetyl-CoA [mitochondria] + H+ [mitochondria] + H2O2 [mitochondria] + NADH [mitochondria] | several | - | ACADM | -
arm_FAOXC2051843m: Beta Oxidation of Fatty Acid (arm) | (5Z,8Z,11Z,14Z,17Z)-eicosapentaenoyl-CoA + CoA + H2O + NAD+ -> pmet_FAOXC2051843m | mitochondria | - | ACADM or ACADS | -
FAOXC2051843mNo1: Beta Oxidation of Fatty Acid (No1) | 1.4468e-05 prot_P11310 [extracellular] + pmet_FAOXC2051843m [mitochondria] -> (6Z,9Z,12Z,15Z)-octadecatetraenoyl-CoA [mitochondria] + acetyl-CoA [mitochondria] + H+ [mitochondria] + NADH [mitochondria] | several | - | ACADM | -
FAOXC2051843mNo2: Beta Oxidation of Fatty Acid (No2) | 6.825e-06 prot_P16219 [extracellular] + pmet_FAOXC2051843m [mitochondria] -> (6Z,9Z,12Z,15Z)-octadecatetraenoyl-CoA [mitochondria] + acetyl-CoA [mitochondria] + H+ [mitochondria] + NADH [mitochondria] | several | - | ACADS | -
FAOXC2252053mNo2: Beta Oxidation of Long Chain Fatty Acid (No2) | 6.825e-06 prot_P16219 [extracellular] + pmet_FAOXC2252053m [mitochondria] -> (5Z,8Z,11Z,14Z,17Z)-eicosapentaenoyl-CoA [mitochondria] + acetyl-CoA [mitochondria] + H+ [mitochondria] + H2O2 [mitochondria] + NADH [mitochondria] | several | - | ACADS | -
arm_FAOXC226205m: Beta Oxidation of Long Chain Fatty Acid (arm) | (4Z,7Z,10Z,13Z,16Z,19Z)-docosahexaenoyl-CoA + CoA + H2O + NAD+ -> pmet_FAOXC226205m | mitochondria | - | ACADM or ACADS | -
FAOXC226205mNo1: Beta Oxidation of Long Chain Fatty Acid (No1) | 1.4468e-05 prot_P11310 [extracellular] + pmet_FAOXC226205m [mitochondria] -> (5Z,8Z,11Z,14Z,17Z)-eicosapentaenoyl-CoA [mitochondria] + acetyl-CoA [mitochondria] + H+ [mitochondria] + NADH [mitochondria] | several | - | ACADM | -
FAOXC226205mNo2: Beta Oxidation of Long Chain Fatty Acid (No2) | 6.825e-06 prot_P16219 [extracellular] + pmet_FAOXC226205m [mitochondria] -> (5Z,8Z,11Z,14Z,17Z)-eicosapentaenoyl-CoA [mitochondria] + acetyl-CoA [mitochondria] + H+ [mitochondria] + NADH [mitochondria] | several | - | ACADS | -
arm_FAOXC241181x: Beta Oxidation of Long Chain Fatty Acid (arm) | (15Z)-tetracosenoyl-CoA + 3 CoA + 3 H2O + 3 NAD+ + 3 O2 -> pmet_FAOXC241181x | peroxisome | - | (ACAA1 and HSD17B4 and ACOX1) or (ACAA1 and EHHADH and ACOX1) | -
FAOXC241181xNo1: Beta Oxidation of Long Chain Fatty Acid (No1) | 1.4172e-06 prot_Q15067 [extracellular] + 1.4172e-06 prot_P09110 [extracellular] + 1.4172e-06 prot_P51659 [extracellular] + pmet_FAOXC241181x [peroxisome] -> 3 acetyl-CoA [peroxisome] + 3 H+ [peroxisome] + 3 H2O2 [peroxisome] + 3 NADH [peroxisome] + oleoyl-CoA [peroxisome] | several | - | ACAA1 and HSD17B4 and ACOX1 | -
FAOXC241181xNo2: Beta Oxidation of Long Chain Fatty Acid (No2) | 4.5863e-07 prot_Q08426 [extracellular] + 4.5863e-07 prot_Q15067 [extracellular] + 4.5863e-07 prot_P09110 [extracellular] + pmet_FAOXC241181x [peroxisome] -> 3 acetyl-CoA [peroxisome] + 3 H+ [peroxisome] + 3 H2O2 [peroxisome] + 3 NADH [peroxisome] + oleoyl-CoA [peroxisome] | several | - | ACAA1 and EHHADH and ACOX1 | -
arm_FAOXC2442246x: Beta Oxidation of Long Chain Fatty Acid (arm) | (9Z,12Z,15Z,18Z)-tetracosatetraenoyl-CoA + CoA + H2O + NAD+ + O2 -> pmet_FAOXC2442246x | peroxisome | - | (ACAA1 and HSD17B4 and ACOX1) or (ACAA1 and EHHADH and ACOX1) | -
FAOXC2442246xNo1: Beta Oxidation of Long Chain Fatty Acid (No1) | 1.4172e-06 prot_Q15067 [extracellular] + 1.4172e-06 prot_P09110 [extracellular] + 1.4172e-06 prot_P51659 [extracellular] + pmet_FAOXC2442246x [peroxisome] -> acetyl-CoA [peroxisome] + H+ [peroxisome] + H2O2 [peroxisome] + NADH [peroxisome] + (7Z,10Z,13Z,16Z)-docosatetraenoyl-CoA [peroxisome] | several | - | ACAA1 and HSD17B4 and ACOX1 | -
FAOXC2442246xNo2: Beta Oxidation of Long Chain Fatty Acid (No2) | 1.5288e-07 prot_Q08426 [extracellular] + 1.5288e-07 prot_Q15067 [extracellular] + 1.5288e-07 prot_P09110 [extracellular] + pmet_FAOXC2442246x [peroxisome] -> acetyl-CoA [peroxisome] + H+ [peroxisome] + H2O2 [peroxisome] + NADH [peroxisome] + (7Z,10Z,13Z,16Z)-docosatetraenoyl-CoA [peroxisome] | several | - | ACAA1 and EHHADH and ACOX1 | -
arm_FAOXC2452253x: Beta Oxidation of Long Chain Fatty Acid (arm) | (9Z,12Z,15Z,18Z,21Z)-tetracosapentaenoyl-CoA + CoA + H2O + NAD+ + O2 -> pmet_FAOXC2452253x | peroxisome | - | (ACAA1 and HSD17B4 and ACOX1) or (ACAA1 and EHHADH and ACOX1) | -
FAOXC2452253xNo1: Beta Oxidation of Long Chain Fatty Acid (No1) | 1.4172e-06 prot_Q15067 [extracellular] + 1.4172e-06 prot_P09110 [extracellular] + 1.4172e-06 prot_P51659 [extracellular] + pmet_FAOXC2452253x [peroxisome] -> acetyl-CoA [peroxisome] + H+ [peroxisome] + H2O2 [peroxisome] + NADH [peroxisome] + (7Z,10Z,13Z,16Z,19Z)-docosapentaenoyl-CoA [peroxisome] | several | - | ACAA1 and HSD17B4 and ACOX1 | -
FAOXC2452253xNo2: Beta Oxidation of Long Chain Fatty Acid (No2) | 1.5288e-07 prot_Q08426 [extracellular] + 1.5288e-07 prot_Q15067 [extracellular] + 1.5288e-07 prot_P09110 [extracellular] + pmet_FAOXC2452253x [peroxisome] -> acetyl-CoA [peroxisome] + H+ [peroxisome] + H2O2 [peroxisome] + NADH [peroxisome] + (7Z,10Z,13Z,16Z,19Z)-docosapentaenoyl-CoA [peroxisome] | several | - | ACAA1 and EHHADH and ACOX1 | -
arm_FAOXC2452256x: Beta Oxidation of Long Chain Fatty Acid (arm) | (6Z,9Z,12Z,15Z,18Z)-tetracosapentaenoyl-CoA + CoA + H2O + NAD+ + O2 -> pmet_FAOXC2452256x | peroxisome | - | (ACAA1 and HSD17B4 and ACOX1) or (ACAA1 and EHHADH and ACOX1) | -
FAOXC2452256xNo1: Beta Oxidation of Long Chain Fatty Acid (No1) | 1.4172e-06 prot_Q15067 [extracellular] + 1.4172e-06 prot_P09110 [extracellular] + 1.4172e-06 prot_P51659 [extracellular] + pmet_FAOXC2452256x [peroxisome] -> (4Z,7Z,10Z,13Z,16Z)-docosapentaenoyl-CoA [peroxisome] + acetyl-CoA [peroxisome] + H+ [peroxisome] + H2O2 [peroxisome] + NADH [peroxisome] | several | - | ACAA1 and HSD17B4 and ACOX1 | -
arm_FAOXC2252053x: Beta Oxidation of Long Chain Fatty Acid (arm) | (4Z,7Z,10Z,13Z,16Z)-docosapentaenoyl-CoA + CoA + H2O + NAD+ + O2 -> pmet_FAOXC2252053x | peroxisome | - | (ACAA1 and HSD17B4 and ACOX1) or (ACAA1 and EHHADH and ACOX1) | -
FAOXC2252053xNo1: Beta Oxidation of Long Chain Fatty Acid (No1) | 1.4172e-06 prot_Q15067 [extracellular] + 1.4172e-06 prot_P09110 [extracellular] + 1.4172e-06 prot_P51659 [extracellular] + pmet_FAOXC2252053x [peroxisome] -> acetyl-CoA [peroxisome] + H+ [peroxisome] + H2O2 [peroxisome] + NADH [peroxisome] + (5Z,8Z,11Z,14Z,17Z)-eicosapentaenoyl-CoA [peroxisome] | several | - | ACAA1 and HSD17B4 and ACOX1 | -
arm_FAOXC2051843x: Beta Oxidation of Long Chain Fatty Acid (arm) | CoA + H2O + NAD+ + (5Z,8Z,11Z,14Z,17Z)-eicosapentaenoyl-CoA -> pmet_FAOXC2051843x | peroxisome | - | (ACAA1 and EHHADH and ACOX1) or (ACAA1 and HSD17B4 and ACOX1) | -
FAOXC2051843xNo1: Beta Oxidation of Long Chain Fatty Acid (No1) | 1.5288e-07 prot_Q08426 [extracellular] + 1.5288e-07 prot_Q15067 [extracellular] + 1.5288e-07 prot_P09110 [extracellular] + pmet_FAOXC2051843x [peroxisome] -> acetyl-CoA [peroxisome] + H+ [peroxisome] + NADH [peroxisome] + (6Z,9Z,12Z,15Z)-octadecatetraenoyl-CoA [peroxisome] | several | - | ACAA1 and EHHADH and ACOX1 | -
arm_FAOXC18480x: Beta Oxidation of Long Chain Fatty Acid (arm) | 5 CoA + 5 H2O + 5 NAD+ + O2 + (6Z,9Z,12Z,15Z)-octadecatetraenoyl-CoA -> pmet_FAOXC18480x | peroxisome | - | (ACAA1 and HSD17B4 and ACOX1) or (ACAA1 and EHHADH and ACOX1) | -
FAOXC18480xNo1: Beta Oxidation of Long Chain Fatty Acid (No1) | 1.4172e-06 prot_Q15067 [extracellular] + 1.4172e-06 prot_P09110 [extracellular] + 1.4172e-06 prot_P51659 [extracellular] + pmet_FAOXC18480x [peroxisome] -> 5 acetyl-CoA [peroxisome] + 5 H+ [peroxisome] + H2O2 [peroxisome] + 5 NADH [peroxisome] + octanoyl-CoA [peroxisome] | several | - | ACAA1 and HSD17B4 and ACOX1 | -
FAOXC18480xNo2: Beta Oxidation of Long Chain Fatty Acid (No2) | 7.6439e-07 prot_Q08426 [extracellular] + 7.6439e-07 prot_Q15067 [extracellular] + 7.6439e-07 prot_P09110 [extracellular] + pmet_FAOXC18480x [peroxisome] -> 5 acetyl-CoA [peroxisome] + 5 H+ [peroxisome] + H2O2 [peroxisome] + 5 NADH [peroxisome] + octanoyl-CoA [peroxisome] | several | - | ACAA1 and EHHADH and ACOX1 | -
FAOXC184C164xNo1: Fatty Acid Beta Oxidation (C18:4->C16:4), Peroxisomal (No1) | CoA [peroxisome] + H2O [peroxisome] + NAD+ [peroxisome] + O2 [peroxisome] + (6Z,9Z,12Z,15Z)-octadecatetraenoyl-CoA [peroxisome] + 1.5288e-07 prot_Q08426 [extracellular] + 1.5288e-07 prot_Q15067 [extracellular] + 1.5288e-07 prot_P09110 [extracellular] + 1.5288e-07 prot_P51659 [extracellular] -> acetyl-CoA [peroxisome] + H+ [peroxisome] + H2O2 [peroxisome] + NADH [peroxisome] + 4,7,10,13-Hexadecatetraenoyl Coenzyme A [peroxisome] | several | - | ACAA1 and EHHADH and HSD17B4 and ACOX1 | -
FAOXC164C165xNo1: Fatty Acid Beta Oxidation (C16:4->C16:5), Peroxisomal (No1) | O2 [peroxisome] + 4,7,10,13-Hexadecatetraenoyl Coenzyme A [peroxisome] + 12.8601 prot_Q15067 [extracellular] -> H2O2 [peroxisome] + 2,4,7,10,13-Hexadecapentaenoyl Coenzyme A [peroxisome] | several | - | ACOX1 | -
FAOXC165C164xNo1: Fatty Acid Beta Oxidation (C16:5->C16:4), Peroxisomal (No1) | H+ [peroxisome] + NADPH [peroxisome] + 2,4,7,10,13-Hexadecapentaenoyl Coenzyme A [peroxisome] + 2.924e-05 prot_Q9NUI1 [extracellular] -> NADP+ [peroxisome] + 3,7,10,13-Hexadecatetraenoyl Coenzyme A [peroxisome] | several | - | DECR2 | -
arm_FAOXC164x: Isomerization (C16:4), Peroxisomal (arm) | 3,7,10,13-Hexadecatetraenoyl Coenzyme A -> pmet_FAOXC164x | peroxisome | - | EHHADH or ECI2 | -
FAOXC164xNo1: Isomerization (C16:4), Peroxisomal (No1) | 1.5288e-07 prot_Q08426 [extracellular] + pmet_FAOXC164x [peroxisome] -> 2,7,10,13-Hexadecatetraenoyl Coenzyme A [peroxisome] | several | - | EHHADH | -
FAOXC164C143xNo1: Fatty Acid Beta Oxidation (C16:4->C14:3), Peroxisomal (No1) | CoA [peroxisome] + H2O [peroxisome] + NAD+ [peroxisome] + 2,7,10,13-Hexadecatetraenoyl Coenzyme A [peroxisome] + 1.5288e-07 prot_Q08426 [extracellular] + 1.5288e-07 prot_P09110 [extracellular] + 1.5288e-07 prot_P51659 [extracellular] -> acetyl-CoA [peroxisome] + H+ [peroxisome] + NADH [peroxisome] + 5,8,11-Tetradecatrienoyl Coenzyme A [peroxisome] | several | - | ACAA1 and EHHADH and HSD17B4 | -
FAOXC143C123xNo1: Fatty Acid Beta Oxidation (C14:3->C12:3), Peroxisomal (No1) | CoA [peroxisome] + H2O [peroxisome] + NAD+ [peroxisome] + O2 [peroxisome] + 5,8,11-Tetradecatrienoyl Coenzyme A [peroxisome] + 1.5288e-07 prot_Q08426 [extracellular] + 1.5288e-07 prot_Q15067 [extracellular] + 1.5288e-07 prot_P09110 [extracellular] + 1.5288e-07 prot_P51659 [extracellular] -> acetyl-CoA [peroxisome] + H+ [peroxisome] + H2O2 [peroxisome] + NADH [peroxisome] + 3,6,9-Dodecatrienoyl Coenzyme A [peroxisome] | several | - | ACAA1 and EHHADH and HSD17B4 and ACOX1 | -
arm_FAOXC123x: Isomerization (C12:3), Peroxisomal (arm) | 3,6,9-Dodecatrienoyl Coenzyme A -> pmet_FAOXC123x | peroxisome | - | EHHADH or ECI2 | -
FAOXC123xNo1: Isomerization (C12:3), Peroxisomal (No1) | 1.5288e-07 prot_Q08426 [extracellular] + pmet_FAOXC123x [peroxisome] -> 2,6,9-Dodecatrienoyl Coenzyme A [peroxisome] | several | - | EHHADH | -
FAOXC123C102xNo1: Fatty Acid Beta Oxidation (C12:3->C10:2), Peroxisomal (No1) | CoA [peroxisome] + H2O [peroxisome] + NAD+ [peroxisome] + 2,6,9-Dodecatrienoyl Coenzyme A [peroxisome] + 1.5288e-07 prot_Q08426 [extracellular] + 1.5288e-07 prot_P09110 [extracellular] + 1.5288e-07 prot_P51659 [extracellular] -> acetyl-CoA [peroxisome] + H+ [peroxisome] + NADH [peroxisome] + 4,7-Decadienoyl Coenzyme A [peroxisome] | several | - | ACAA1 and EHHADH and HSD17B4 | -
FAOXC102C103xNo1: Fatty Acid Beta Oxidation (C10:2->C10:3), Peroxisomal (No1) | O2 [peroxisome] + 4,7-Decadienoyl Coenzyme A [peroxisome] + 12.8601 prot_Q15067 [extracellular] -> H2O2 [peroxisome] + 2,4,7-Decatrienoyl Coenzyme A [peroxisome] | several | - | ACOX1 | -
FAOXC103C102xNo1: Fatty Acid Beta Oxidation (C10:3->C10:2), Peroxisomal (No1) | H+ [peroxisome] + NADPH [peroxisome] + 2,4,7-Decatrienoyl Coenzyme A [peroxisome] + 2.924e-05 prot_Q9NUI1 [extracellular] -> NADP+ [peroxisome] + 3,7-Decadienoyl Coenzyme A [peroxisome] | several | - | DECR2 | -
arm_FAOXC102x: Isomerization (C10:2), Peroxisomal (arm) | 3,7-Decadienoyl Coenzyme A -> pmet_FAOXC102x | peroxisome | - | EHHADH or ECI2 | -
FAOXC102xNo1: Isomerization (C10:2), Peroxisomal (No1) | 1.5288e-07 prot_Q08426 [extracellular] + pmet_FAOXC102x [peroxisome] -> 2,7-Decadienoyl Coenzyme A [peroxisome] | several | - | EHHADH | -
FAOXC102C81xNo1: Fatty Acid Beta Oxidation (C10:2->C8:1), Peroxisomal (No1) | CoA [peroxisome] + H2O [peroxisome] + NAD+ [peroxisome] + 2,7-Decadienoyl Coenzyme A [peroxisome] + 1.5288e-07 prot_Q08426 [extracellular] + 1.5288e-07 prot_P09110 [extracellular] + 1.5288e-07 prot_P51659 [extracellular] -> acetyl-CoA [peroxisome] + H+ [peroxisome] + NADH [peroxisome] + 5-Octenoyl Coenzyme A [peroxisome] | several | - | ACAA1 and EHHADH and HSD17B4 | -
FAOXC81C61xNo1: Fatty Acid Beta Oxidation (C8:1->C6:1), Peroxisomal (No1) | CoA [peroxisome] + H2O [peroxisome] + NAD+ [peroxisome] + O2 [peroxisome] + 5-Octenoyl Coenzyme A [peroxisome] + 1.5288e-07 prot_Q08426 [extracellular] + 1.5288e-07 prot_Q15067 [extracellular] + 1.5288e-07 prot_P09110 [extracellular] + 1.5288e-07 prot_P51659 [extracellular] -> acetyl-CoA [peroxisome] + H+ [peroxisome] + H2O2 [peroxisome] + NADH [peroxisome] + 3-Hexenoyl Coenzyme A [peroxisome] | several | - | ACAA1 and EHHADH and HSD17B4 and ACOX1 | -
arm_FAOXC61x: Isomerization (C6:1), Peroxisomal (arm) | 3-Hexenoyl Coenzyme A -> pmet_FAOXC61x | peroxisome | - | EHHADH or ECI2 | -
FAOXC61xNo1: Isomerization (C6:1), Peroxisomal (No1) | 1.5288e-07 prot_Q08426 [extracellular] + pmet_FAOXC61x [peroxisome] -> (2E)-hexenoyl-CoA [peroxisome] | several | - | EHHADH | -
FAOXC61C4xNo1: Fatty Acid Beta Oxidation (C6:1->C4:0), Peroxisomal (No1) | (2E)-hexenoyl-CoA [peroxisome] + CoA [peroxisome] + H2O [peroxisome] + NAD+ [peroxisome] + 1.5288e-07 prot_Q08426 [extracellular] + 1.5288e-07 prot_P09110 [extracellular] + 1.5288e-07 prot_P51659 [extracellular] -> acetyl-CoA [peroxisome] + butyryl-CoA [peroxisome] + H+ [peroxisome] + NADH [peroxisome] | several | - | ACAA1 and EHHADH and HSD17B4 | -
FAOXC61xNo2: Isomerization (C6:1), Peroxisomal (No2) | 1.0175e-05 prot_O75521 [extracellular] + pmet_FAOXC61x [peroxisome] -> (2E)-hexenoyl-CoA [peroxisome] | several | - | ECI2 | -
FAOXC102xNo2: Isomerization (C10:2), Peroxisomal (No2) | 1.0175e-05 prot_O75521 [extracellular] + pmet_FAOXC102x [peroxisome] -> 2,7-Decadienoyl Coenzyme A [peroxisome] | several | - | ECI2 | -
FAOXC123xNo2: Isomerization (C12:3), Peroxisomal (No2) | 1.0175e-05 prot_O75521 [extracellular] + pmet_FAOXC123x [peroxisome] -> 2,6,9-Dodecatrienoyl Coenzyme A [peroxisome] | several | - | ECI2 | -
FAOXC164xNo2: Isomerization (C16:4), Peroxisomal (No2) | 1.0175e-05 prot_O75521 [extracellular] + pmet_FAOXC164x [peroxisome] -> 2,7,10,13-Hexadecatetraenoyl Coenzyme A [peroxisome] | several | - | ECI2 | -
FAOXC2051843xNo2: Beta Oxidation of Long Chain Fatty Acid (No2) | 1.4172e-06 prot_Q15067 [extracellular] + 1.4172e-06 prot_P09110 [extracellular] + 1.4172e-06 prot_P51659 [extracellular] + pmet_FAOXC2051843x [peroxisome] -> acetyl-CoA [peroxisome] + H+ [peroxisome] + NADH [peroxisome] + (6Z,9Z,12Z,15Z)-octadecatetraenoyl-CoA [peroxisome] | several | - | ACAA1 and HSD17B4 and ACOX1 | -
FAOXC2252053xNo2: Beta Oxidation of Long Chain Fatty Acid (No2) | 1.5288e-07 prot_Q08426 [extracellular] + 1.5288e-07 prot_Q15067 [extracellular] + 1.5288e-07 prot_P09110 [extracellular] + pmet_FAOXC2252053x [peroxisome] -> acetyl-CoA [peroxisome] + H+ [peroxisome] + H2O2 [peroxisome] + NADH [peroxisome] + (5Z,8Z,11Z,14Z,17Z)-eicosapentaenoyl-CoA [peroxisome] | several | - | ACAA1 and EHHADH and ACOX1 | -
FAOXC225C226xNo1: Fatty Acid Beta Oxidation (C22:5->C22:6), Peroxisomal (No1) | (4Z,7Z,10Z,13Z,16Z)-docosapentaenoyl-CoA [peroxisome] + O2 [peroxisome] + 12.8601 prot_Q15067 [extracellular] -> H2O2 [peroxisome] + 2,4,7,10,13,16-Docosahexenoyl Coenzyme A [peroxisome] | several | - | ACOX1 | -
FAOXC226C225xNo1: Fatty Acid Beta Oxidation (C22:6->C22:5), Peroxisomal (No1) | H+ [peroxisome] + NADPH [peroxisome] + 2,4,7,10,13,16-Docosahexenoyl Coenzyme A [peroxisome] + 2.924e-05 prot_Q9NUI1 [extracellular] -> NADP+ [peroxisome] + 3,7,10,13,16-Docosapentenoyl Coenzyme A [peroxisome] | several | - | DECR2 | -
arm_FAOXC225x: Isomerization (C22:5), Peroxisomal (arm) | 3,7,10,13,16-Docosapentenoyl Coenzyme A -> pmet_FAOXC225x | peroxisome | - | EHHADH or ECI2 | -
FAOXC225xNo1: Isomerization (C22:5), Peroxisomal (No1) | 1.5288e-07 prot_Q08426 [extracellular] + pmet_FAOXC225x [peroxisome] -> 2,7,10,13,16-Docosapentenoyl Coenzyme A [peroxisome] | several | - | EHHADH | -
FAOXC225C204xNo1: Fatty Acid Beta Oxidation (C22:5->C20:4), Peroxisomal (No1) | CoA [peroxisome] + H2O [peroxisome] + NAD+ [peroxisome] + 2,7,10,13,16-Docosapentenoyl Coenzyme A [peroxisome] + 1.5288e-07 prot_Q08426 [extracellular] + 1.5288e-07 prot_P09110 [extracellular] + 1.5288e-07 prot_P51659 [extracellular] -> acetyl-CoA [peroxisome] + H+ [peroxisome] + NADH [peroxisome] + 5,8,11,14-Eicosatetraenoyl Coenzyme A [peroxisome] | several | - | ACAA1 and EHHADH and HSD17B4 | -
FAOXC204C205xNo1: Fatty Acid Beta Oxidation (C20:4->C20:5), Peroxisomal (No1) | O2 [peroxisome] + 5,8,11,14-Eicosatetraenoyl Coenzyme A [peroxisome] + 12.8601 prot_Q15067 [extracellular] -> H2O2 [peroxisome] + 2,5,8,11,14-Eicosapentaenoyl Coenzyme A [peroxisome] | several | - | ACOX1 | -
FAOXC205C184xNo1: Fatty Acid Beta Oxidation (C20:5->C18:4), Peroxisomal (No1) | CoA [peroxisome] + H2O [peroxisome] + NAD+ [peroxisome] + 2,5,8,11,14-Eicosapentaenoyl Coenzyme A [peroxisome] + 1.5288e-07 prot_Q08426 [extracellular] + 1.5288e-07 prot_P09110 [extracellular] + 1.5288e-07 prot_P51659 [extracellular] -> acetyl-CoA [peroxisome] + H+ [peroxisome] + NADH [peroxisome] + 3,6,9,12-Octadecatetraenoyl Coenzyme A [peroxisome] | several | - | ACAA1 and EHHADH and HSD17B4 | -
arm_FAOXC184x: Isomerization (C18:4), Peroxisomal (arm) | 3,6,9,12-Octadecatetraenoyl Coenzyme A -> pmet_FAOXC184x | peroxisome | - | EHHADH or ECI2 | -
FAOXC184xNo1: Isomerization (C18:4), Peroxisomal (No1) | 1.5288e-07 prot_Q08426 [extracellular] + pmet_FAOXC184x [peroxisome] -> 2,6,9,12-Octadecatetraenoyl Coenzyme A [peroxisome] | several | - | EHHADH | -
FAOXC184C163xNo1: Fatty Acid Beta Oxidation (C18:4->C16:3), Peroxisomal (No1) | CoA [peroxisome] + H2O [peroxisome] + NAD+ [peroxisome] + 2,6,9,12-Octadecatetraenoyl Coenzyme A [peroxisome] + 1.5288e-07 prot_Q08426 [extracellular] + 1.5288e-07 prot_P09110 [extracellular] + 1.5288e-07 prot_P51659 [extracellular] -> acetyl-CoA [peroxisome] + H+ [peroxisome] + NADH [peroxisome] + 4,7,10-Hexadecatrienoyl Coenzyme A [peroxisome] | several | - | ACAA1 and EHHADH and HSD17B4 | -
FAOXC163C164xNo1: Fatty Acid Beta Oxidation (C16:3->C16:4), Peroxisomal (No1) | O2 [peroxisome] + 4,7,10-Hexadecatrienoyl Coenzyme A [peroxisome] + 12.8601 prot_Q15067 [extracellular] -> H2O2 [peroxisome] + 2,4,7,10-Hexadecatetraenoyl Coenzyme A [peroxisome] | several | - | ACOX1 | -
FAOXC164C163xNo1: Fatty Acid Beta Oxidation (C16:4->C16:3), Peroxisomal (No1) | H+ [peroxisome] + NADPH [peroxisome] + 2,4,7,10-Hexadecatetraenoyl Coenzyme A [peroxisome] + 2.924e-05 prot_Q9NUI1 [extracellular] -> NADP+ [peroxisome] + 3,7,10-Hexadecatrienoyl Coenzyme A [peroxisome] | several | - | DECR2 | -
arm_FAOXC163x: Isomerization (C16:3), Peroxisomal (arm) | 3,7,10-Hexadecatrienoyl Coenzyme A -> pmet_FAOXC163x | peroxisome | - | EHHADH or ECI2 | -
FAOXC163xNo1: Isomerization (C16:3), Peroxisomal (No1) | 1.5288e-07 prot_Q08426 [extracellular] + pmet_FAOXC163x [peroxisome] -> 2,7,10-Hexadecatrienoyl Coenzyme A [peroxisome] | several | - | EHHADH | -
FAOXC163C142xNo1: Fatty Acid Beta Oxidation (C16:3->C14:2), Peroxisomal (No1) | CoA [peroxisome] + H2O [peroxisome] + NAD+ [peroxisome] + 2,7,10-Hexadecatrienoyl Coenzyme A [peroxisome] + 1.5288e-07 prot_Q08426 [extracellular] + 1.5288e-07 prot_P09110 [extracellular] + 1.5288e-07 prot_P51659 [extracellular] -> acetyl-CoA [peroxisome] + H+ [peroxisome] + NADH [peroxisome] + 5,8-Tetradecadienoyl Coenzyme A [peroxisome] | several | - | ACAA1 and EHHADH and HSD17B4 | -
FAOXC142C122xNo1: Fatty Acid Beta Oxidation (C14:2->C12:2), Peroxisomal (No1) | CoA [peroxisome] + H2O [peroxisome] + NAD+ [peroxisome] + O2 [peroxisome] + 5,8-Tetradecadienoyl Coenzyme A [peroxisome] + 1.5288e-07 prot_Q08426 [extracellular] + 1.5288e-07 prot_Q15067 [extracellular] + 1.5288e-07 prot_P09110 [extracellular] + 1.5288e-07 prot_P51659 [extracellular] -> acetyl-CoA [peroxisome] + H+ [peroxisome] + H2O2 [peroxisome] + NADH [peroxisome] + 3,6-Dodecadienoyl Coenzyme A [peroxisome] | several | - | ACAA1 and EHHADH and HSD17B4 and ACOX1 | -
arm_FAOXC122x: Isomerization (C12:2), Peroxisomal (arm) | 3,6-Dodecadienoyl Coenzyme A -> pmet_FAOXC122x | peroxisome | - | EHHADH or ECI2 | -
FAOXC122xNo1: Isomerization (C12:2), Peroxisomal (No1) | 1.5288e-07 prot_Q08426 [extracellular] + pmet_FAOXC122x [peroxisome] -> 2,6-Dodecadienoyl Coenzyme A [peroxisome] | several | - | EHHADH | -
FOAXC122C101xNo1: Fatty Acid Beta Oxidation (C12:2->C10:1), Peroxisomal (No1) | CoA [peroxisome] + H2O [peroxisome] + NAD+ [peroxisome] + 2,6-Dodecadienoyl Coenzyme A [peroxisome] + 1.5288e-07 prot_Q08426 [extracellular] + 1.5288e-07 prot_P09110 [extracellular] + 1.5288e-07 prot_P51659 [extracellular] -> 4-cis-decenoyl-CoA [peroxisome] + acetyl-CoA [peroxisome] + H+ [peroxisome] + NADH [peroxisome] | several | - | ACAA1 and EHHADH and HSD17B4 | -
arm_RE1519X: RE1519X (arm) | 4-cis-decenoyl-CoA + FAD -> pmet_RE1519X | peroxisome | - | ACOX3 or ACOX1 | -
RE1519XNo1: RE1519X (No1) | 12.8601 prot_O15254 [extracellular] + pmet_RE1519X [peroxisome] -> 2-trans-4-cis-decadienoyl-CoA [peroxisome] + FADH2 [peroxisome] | several | - | ACOX3 | -
FAOXC102C101xNo1: Fatty Acid Beta Oxidation (C10:2->C10:1), Peroxisomal (No1) | 2-trans-4-cis-decadienoyl-CoA [peroxisome] + H+ [peroxisome] + NADPH [peroxisome] + 2.924e-05 prot_Q9NUI1 [extracellular] -> NADP+ [peroxisome] + trans-3-decenoyl-CoA [peroxisome] | several | - | DECR2 | -
arm_RE1519X_REV: RE1519X (reversible) (arm) | 2-trans-4-cis-decadienoyl-CoA + FADH2 -> pmet_RE1519X_REV | peroxisome | - | ACOX3 or ACOX1 | -
RE1519X_REVNo1: RE1519X (reversible) (No1) | 12.8601 prot_O15254 [extracellular] + pmet_RE1519X_REV [peroxisome] -> 4-cis-decenoyl-CoA [peroxisome] + FAD [peroxisome] | several | - | ACOX3 | -
FAOXC101C102xNo1: Fatty Acid Beta Oxidation (C10:1->C10:2), Peroxisomal (No1) | 4-cis-decenoyl-CoA [peroxisome] + O2 [peroxisome] + 12.8601 prot_Q15067 [extracellular] -> 2-trans-4-cis-decadienoyl-CoA [peroxisome] + H2O2 [peroxisome] | several | - | ACOX1 | -
RE1519X_REVNo2: RE1519X (reversible) (No2) | 12.8601 prot_Q15067 [extracellular] + pmet_RE1519X_REV [peroxisome] -> 4-cis-decenoyl-CoA [peroxisome] + FAD [peroxisome] | several | - | ACOX1 | -
RE1519XNo2: RE1519X (No2) | 12.8601 prot_Q15067 [extracellular] + pmet_RE1519X [peroxisome] -> 2-trans-4-cis-decadienoyl-CoA [peroxisome] + FADH2 [peroxisome] | several | - | ACOX1 | -
FAOXC122xNo2: Isomerization (C12:2), Peroxisomal (No2) | 1.0175e-05 prot_O75521 [extracellular] + pmet_FAOXC122x [peroxisome] -> 2,6-Dodecadienoyl Coenzyme A [peroxisome] | several | - | ECI2 | -
FAOXC163xNo2: Isomerization (C16:3), Peroxisomal (No2) | 1.0175e-05 prot_O75521 [extracellular] + pmet_FAOXC163x [peroxisome] -> 2,7,10-Hexadecatrienoyl Coenzyme A [peroxisome] | several | - | ECI2 | -
FAOXC184xNo2: Isomerization (C18:4), Peroxisomal (No2) | 1.0175e-05 prot_O75521 [extracellular] + pmet_FAOXC184x [peroxisome] -> 2,6,9,12-Octadecatetraenoyl Coenzyme A [peroxisome] | several | - | ECI2 | -
FAOXC225xNo2: Isomerization (C22:5), Peroxisomal (No2) | 1.0175e-05 prot_O75521 [extracellular] + pmet_FAOXC225x [peroxisome] -> 2,7,10,13,16-Docosapentenoyl Coenzyme A [peroxisome] | several | - | ECI2 | -
FAOXC2452256xNo2: Beta Oxidation of Long Chain Fatty Acid (No2) | 1.5288e-07 prot_Q08426 [extracellular] + 1.5288e-07 prot_Q15067 [extracellular] + 1.5288e-07 prot_P09110 [extracellular] + pmet_FAOXC2452256x [peroxisome] -> (4Z,7Z,10Z,13Z,16Z)-docosapentaenoyl-CoA [peroxisome] + acetyl-CoA [peroxisome] + H+ [peroxisome] + H2O2 [peroxisome] + NADH [peroxisome] | several | - | ACAA1 and EHHADH and ACOX1 | -
arm_FAOXC246226x: Beta Oxidation of Long Chain Fatty Acid (arm) | (6Z,9Z,12Z,15Z,18Z,21Z)-tetracosahexaenoyl-CoA + CoA + H2O + NAD+ + O2 -> pmet_FAOXC246226x | peroxisome | - | (ACAA1 and HSD17B4 and ACOX1) or (ACAA1 and EHHADH and ACOX1) | -
FAOXC246226xNo1: Beta Oxidation of Long Chain Fatty Acid (No1) | 1.4172e-06 prot_Q15067 [extracellular] + 1.4172e-06 prot_P09110 [extracellular] + 1.4172e-06 prot_P51659 [extracellular] + pmet_FAOXC246226x [peroxisome] -> (4Z,7Z,10Z,13Z,16Z,19Z)-docosahexaenoyl-CoA [peroxisome] + acetyl-CoA [peroxisome] + H+ [peroxisome] + H2O2 [peroxisome] + NADH [peroxisome] | several | - | ACAA1 and HSD17B4 and ACOX1 | -
arm_FAOXC226205x: Beta Oxidation of Long Chain Fatty Acid (arm) | (4Z,7Z,10Z,13Z,16Z,19Z)-docosahexaenoyl-CoA + CoA + H2O + NAD+ -> pmet_FAOXC226205x | peroxisome | - | (ACAA1 and HSD17B4 and ACOX1) or (ACAA1 and EHHADH and ACOX1) | -
FAOXC226205xNo1: Beta Oxidation of Long Chain Fatty Acid (No1) | 1.4172e-06 prot_Q15067 [extracellular] + 1.4172e-06 prot_P09110 [extracellular] + 1.4172e-06 prot_P51659 [extracellular] + pmet_FAOXC226205x [peroxisome] -> acetyl-CoA [peroxisome] + H+ [peroxisome] + NADH [peroxisome] + (5Z,8Z,11Z,14Z,17Z)-eicosapentaenoyl-CoA [peroxisome] | several | - | ACAA1 and HSD17B4 and ACOX1 | -
FAOXC226205xNo2: Beta Oxidation of Long Chain Fatty Acid (No2) | 1.5288e-07 prot_Q08426 [extracellular] + 1.5288e-07 prot_Q15067 [extracellular] + 1.5288e-07 prot_P09110 [extracellular] + pmet_FAOXC226205x [peroxisome] -> acetyl-CoA [peroxisome] + H+ [peroxisome] + NADH [peroxisome] + (5Z,8Z,11Z,14Z,17Z)-eicosapentaenoyl-CoA [peroxisome] | several | - | ACAA1 and EHHADH and ACOX1 | -
FAOXC246226xNo2: Beta Oxidation of Long Chain Fatty Acid (No2) | 1.5288e-07 prot_Q08426 [extracellular] + 1.5288e-07 prot_Q15067 [extracellular] + 1.5288e-07 prot_P09110 [extracellular] + pmet_FAOXC246226x [peroxisome] -> (4Z,7Z,10Z,13Z,16Z,19Z)-docosahexaenoyl-CoA [peroxisome] + acetyl-CoA [peroxisome] + H+ [peroxisome] + H2O2 [peroxisome] + NADH [peroxisome] | several | - | ACAA1 and EHHADH and ACOX1 | -
arm_FAOXC260240x: Beta Oxidation of Long Chain Fatty Acid (arm) | CoA + H2O + hexacosanoyl-CoA + NAD+ + O2 -> pmet_FAOXC260240x | peroxisome | - | (ACAA1 and HSD17B4 and ACOX1) or (ACAA1 and EHHADH and ACOX1) | -
FAOXC260240xNo1: Beta Oxidation of Long Chain Fatty Acid (No1) | 1.4172e-06 prot_Q15067 [extracellular] + 1.4172e-06 prot_P09110 [extracellular] + 1.4172e-06 prot_P51659 [extracellular] + pmet_FAOXC260240x [peroxisome] -> acetyl-CoA [peroxisome] + H+ [peroxisome] + H2O2 [peroxisome] + NADH [peroxisome] + tetracosanoyl-CoA [peroxisome] | several | - | ACAA1 and HSD17B4 and ACOX1 | -
arm_FAOXC240200x: Beta Oxidation of Long Chain Fatty Acid (arm) | 2 CoA + 2 H2O + 2 NAD+ + 2 O2 + tetracosanoyl-CoA -> pmet_FAOXC240200x | peroxisome | - | (ACAA1 and HSD17B4 and ACOX1) or (ACAA1 and EHHADH and ACOX1) | -
FAOXC240200xNo1: Beta Oxidation of Long Chain Fatty Acid (No1) | 1.4172e-06 prot_Q15067 [extracellular] + 1.4172e-06 prot_P09110 [extracellular] + 1.4172e-06 prot_P51659 [extracellular] + pmet_FAOXC240200x [peroxisome] -> 2 acetyl-CoA [peroxisome] + eicosanoyl-CoA [peroxisome] + 2 H+ [peroxisome] + 2 H2O2 [peroxisome] + 2 NADH [peroxisome] | several | - | ACAA1 and HSD17B4 and ACOX1 | -
arm_FAOXC200180x: Beta Oxidation of Long Chain Fatty Acid (arm) | CoA + eicosanoyl-CoA + H2O + NAD+ + O2 -> pmet_FAOXC200180x | peroxisome | - | (ACAA1 and HSD17B4 and ACOX1) or (ACAA1 and EHHADH and ACOX1) | -
FAOXC200180xNo1: Beta Oxidation of Long Chain Fatty Acid (No1) | 1.4172e-06 prot_Q15067 [extracellular] + 1.4172e-06 prot_P09110 [extracellular] + 1.4172e-06 prot_P51659 [extracellular] + pmet_FAOXC200180x [peroxisome] -> acetyl-CoA [peroxisome] + H+ [peroxisome] + H2O2 [peroxisome] + NADH [peroxisome] + stearoyl-CoA [peroxisome] | several | - | ACAA1 and HSD17B4 and ACOX1 | -
arm_FAOXC180x: Beta Oxidation of Long Chain Fatty Acid (arm) | CoA + H2O + NAD+ + O2 + stearoyl-CoA -> pmet_FAOXC180x | peroxisome | - | (ACAA1 and HSD17B4 and ACOX1) or (ACAA1 and EHHADH and ACOX1) | -
FAOXC180xNo1: Beta Oxidation of Long Chain Fatty Acid (No1) | 1.4172e-06 prot_Q15067 [extracellular] + 1.4172e-06 prot_P09110 [extracellular] + 1.4172e-06 prot_P51659 [extracellular] + pmet_FAOXC180x [peroxisome] -> acetyl-CoA [peroxisome] + H+ [peroxisome] + H2O2 [peroxisome] + NADH [peroxisome] + palmitoyl-CoA [peroxisome] | several | - | ACAA1 and HSD17B4 and ACOX1 | -
FAOXC180xNo2: Beta Oxidation of Long Chain Fatty Acid (No2) | 1.5288e-07 prot_Q08426 [extracellular] + 1.5288e-07 prot_Q15067 [extracellular] + 1.5288e-07 prot_P09110 [extracellular] + pmet_FAOXC180x [peroxisome] -> acetyl-CoA [peroxisome] + H+ [peroxisome] + H2O2 [peroxisome] + NADH [peroxisome] + palmitoyl-CoA [peroxisome] | several | - | ACAA1 and EHHADH and ACOX1 | -
FAOXC200180xNo2: Beta Oxidation of Long Chain Fatty Acid (No2) | 1.5288e-07 prot_Q08426 [extracellular] + 1.5288e-07 prot_Q15067 [extracellular] + 1.5288e-07 prot_P09110 [extracellular] + pmet_FAOXC200180x [peroxisome] -> acetyl-CoA [peroxisome] + H+ [peroxisome] + H2O2 [peroxisome] + NADH [peroxisome] + stearoyl-CoA [peroxisome] | several | - | ACAA1 and EHHADH and ACOX1 | -
FAOXC240200xNo2: Beta Oxidation of Long Chain Fatty Acid (No2) | 3.0575e-07 prot_Q08426 [extracellular] + 3.0575e-07 prot_Q15067 [extracellular] + 3.0575e-07 prot_P09110 [extracellular] + pmet_FAOXC240200x [peroxisome] -> 2 acetyl-CoA [peroxisome] + eicosanoyl-CoA [peroxisome] + 2 H+ [peroxisome] + 2 H2O2 [peroxisome] + 2 NADH [peroxisome] | several | - | ACAA1 and EHHADH and ACOX1 | -
FAOXC24C22xNo1: Fatty Acid Beta Oxidation (C24->C22), Peroxisomal (No1) | CoA [peroxisome] + H2O [peroxisome] + NAD+ [peroxisome] + O2 [peroxisome] + tetracosanoyl-CoA [peroxisome] + 1.5288e-07 prot_Q08426 [extracellular] + 1.5288e-07 prot_Q15067 [extracellular] + 1.5288e-07 prot_P09110 [extracellular] + 1.5288e-07 prot_P51659 [extracellular] -> acetyl-CoA [peroxisome] + docosanoyl-CoA [peroxisome] + H+ [peroxisome] + H2O2 [peroxisome] + NADH [peroxisome] | several | - | ACAA1 and EHHADH and HSD17B4 and ACOX1 | -
FAOXC22C20xNo1: Fatty Acid Beta Oxidation (C22->C20), Peroxisomal (No1) | CoA [peroxisome] + docosanoyl-CoA [peroxisome] + H2O [peroxisome] + NAD+ [peroxisome] + O2 [peroxisome] + 1.5288e-07 prot_Q08426 [extracellular] + 1.5288e-07 prot_Q15067 [extracellular] + 1.5288e-07 prot_P09110 [extracellular] + 1.5288e-07 prot_P51659 [extracellular] -> acetyl-CoA [peroxisome] + eicosanoyl-CoA [peroxisome] + H+ [peroxisome] + H2O2 [peroxisome] + NADH [peroxisome] | several | - | ACAA1 and EHHADH and HSD17B4 and ACOX1 | -
FAOXC260240xNo2: Beta Oxidation of Long Chain Fatty Acid (No2) | 1.5288e-07 prot_Q08426 [extracellular] + 1.5288e-07 prot_Q15067 [extracellular] + 1.5288e-07 prot_P09110 [extracellular] + pmet_FAOXC260240x [peroxisome] -> acetyl-CoA [peroxisome] + H+ [peroxisome] + H2O2 [peroxisome] + NADH [peroxisome] + tetracosanoyl-CoA [peroxisome] | several | - | ACAA1 and EHHADH and ACOX1 | -
LCAT1eNo1: Lecithin-Cholesterol Acyltransferase (No1) | cholesterol + PC-LD pool + 3.3102e-06 prot_P04180 -> cholesterol-ester pool + 2-lysolecithin pool | extracellular | - | LCAT | -
PEROXxNo1: Peroxisomal Lumped Long Chain Fatty Acid Oxidation (No1) | 3 CoA [peroxisome] + 3 H2O [peroxisome] + 3 NAD+ [peroxisome] + 2 O2 [peroxisome] + Pristanoyl Coenzyme A [peroxisome] + 4.5863e-07 prot_O15254 [extracellular] + 4.5863e-07 prot_Q08426 [extracellular] + 4.5863e-07 prot_P09110 [extracellular] + 4.5863e-07 prot_P51659 [extracellular] -> acetyl-CoA [peroxisome] + 3 H+ [peroxisome] + 2 H2O2 [peroxisome] + 3 NADH [peroxisome] + 2 propanoyl-CoA [peroxisome] + 4,8 Dimethylnonanoyl Coenzyme A [peroxisome] | several | - | ACAA1 and ACOX3 and EHHADH and HSD17B4 | -